A KEGG organism pathway
Organism: Nocardioides sp. TF02-7 (Prokaryotes > Bacteria > Actinomycetota > Nocardioides)
The steps and any description are KEGG's general ones. This genome's genes are matched to them by orthology.
Only part of this genome's gene assignments is listed here.

## Reactions
  cis-4-Hydroxy-D-proline => 1-Pyrroline-4-hydroxy-2-carboxylate. cis-4-Hydroxy-D-proline + Oxygen <=> 1-Pyrroline-4-hydroxy-2-carboxylate + Hydrogen peroxide (R04221, EC 1.4.3.3). Catalysed by D-amino-acid oxidase: MF408_18655.
  D-Ornithine => 5-Amino-2-oxopentanoic acid. D-Ornithine + H2O + Oxygen <=> 5-Amino-2-oxopentanoic acid + Ammonia + Hydrogen peroxide (R02457, EC 1.4.3.3). Catalysed by D-amino-acid oxidase: MF408_18655.
  D-Arginine => 5-Guanidino-2-oxopentanoate. D-Arginine + H2O + Oxygen <=> 5-Guanidino-2-oxopentanoate + Ammonia + Hydrogen peroxide (R02923, EC 1.4.3.3). Catalysed by D-amino-acid oxidase: MF408_18655.
  D-Alanine => D-Alanyl-D-alanine. ATP + 2 D-Alanine <=> ADP + Orthophosphate + D-Alanyl-D-alanine (R01150, EC 6.3.2.4). Catalysed by D-alanine-D-alanine ligase: MF408_01670.
  D-Proline => 1-Pyrroline-2-carboxylate. D-Proline + Oxygen <=> 1-Pyrroline-2-carboxylate + Hydrogen peroxide (R02894, EC 1.4.3.3). Catalysed by D-amino-acid oxidase: MF408_18655.
  LL-2,6-Diaminoheptanedioate <=> meso-2,6-Diaminoheptanedioate (R02735, EC 5.1.1.7). Catalysed by diaminopimelate epimerase: dapF (MF408_05275).

The pathway described above: D-Amino acid metabolism - Nocardioides sp. TF02-7
KEGG pathway nof00470
Class: Metabolism > Metabolism of other amino acids
